Pathway: Biosynthesis of secondary metabolites - Streptomyces violaceoruber (part 3 of 3)
KEGG pathway svu01110
Organism: Streptomyces violaceoruber (Prokaryotes > Bacteria > Actinomycetota > Streptomyces)
The steps and any description are KEGG's general ones. This genome's genes are matched to them by orthology.

## Further reactions
Phosphatidate <=> 1-Acyl-sn-glycerol 3-phosphate. Phosphatidate + CoA <=> 1-Acyl-sn-glycerol 3-phosphate + Acyl-CoA (R02241, EC 2.3.1.51). Catalysed by 1-acyl-sn-glycerol-3-phosphate acyltransferase: B1H20_03010, B1H20_04765, B1H20_05795, B1H20_07515.
Phosphatidylcholine <=> 1,2-Diacyl-sn-glycerol. Phosphatidylcholine + H2O <=> 1,2-Diacyl-sn-glycerol + Choline phosphate (R01312, EC 3.1.4.3). Catalysed by phospholipase C: B1H20_25975, B1H20_31800.
1,2-Diacyl-sn-glycerol <=> Phosphatidate. ATP + 1,2-Diacyl-sn-glycerol <=> ADP + Phosphatidate (R02240, EC 2.7.1.107). Catalysed by diacylglycerol kinase (ATP): B1H20_05100.
Phosphatidylethanolamine <=> 1,2-Diacyl-sn-glycerol. Phosphatidylethanolamine + H2O <=> 1,2-Diacyl-sn-glycerol + Ethanolamine phosphate (R02052, EC 3.1.4.3). Catalysed by phospholipase C: B1H20_25975, B1H20_31800.
ADP <=> ATP. ATP + NDP <=> ADP + Nucleoside triphosphate (R00331, EC 2.7.4.6). Catalysed by nucleoside-diphosphate kinase: B1H20_10060, B1H20_18130.
L-Ornithine <=> L-Glutamate 5-semialdehyde. L-Ornithine + 2-Oxoglutarate <=> L-Glutamate 5-semialdehyde + L-Glutamate (R00667, EC 2.6.1.13). Catalysed by ornithine--oxo-acid transaminase: B1H20_22410, B1H20_31615.
L-Glutamate 5-semialdehyde <=> L-Glutamyl 5-phosphate. L-Glutamate 5-semialdehyde + Orthophosphate + NADP+ <=> L-Glutamyl 5-phosphate + NADPH + H+ (R03313, EC 1.2.1.41). Catalysed by glutamate-5-semialdehyde dehydrogenase: B1H20_09960.
N-Acetyl-L-glutamate 5-semialdehyde <=> N-Acetyl-L-glutamate 5-phosphate. N-Acetyl-L-glutamate 5-semialdehyde + Orthophosphate + NADP+ <=> N-Acetyl-L-glutamate 5-phosphate + NADPH + H+ (R03443, EC 1.2.1.38). Catalysed by N-acetyl-gamma-glutamyl-phosphate reductase: B1H20_04830.
S-Adenosylmethioninamine + Putrescine <=> Spermidine. S-Adenosylmethioninamine + Putrescine <=> 5'-Methylthioadenosine + Spermidine (R01920, EC 2.5.1.16). Catalysed by spermidine synthase: B1H20_15665.
sn-Glycerol 3-phosphate <=> Glycerone phosphate. sn-Glycerol 3-phosphate + NAD+ <=> Glycerone phosphate + NADH + H+ (R00842, EC 1.1.1.94). Catalysed by glycerol-3-phosphate dehydrogenase (NAD(P)+): B1H20_26450.
sn-Glycerol 3-phosphate <=> Glycerone phosphate. sn-Glycerol 3-phosphate + NADP+ <=> Glycerone phosphate + NADPH + H+ (R00844, EC 1.1.1.94). Catalysed by glycerol-3-phosphate dehydrogenase (NAD(P)+): B1H20_26450.
sn-Glycerol 3-phosphate <=> Glycerone phosphate. sn-Glycerol 3-phosphate + FAD <=> Glycerone phosphate + FADH2 (R00848, EC 1.1.5.3). Catalysed by glycerol-3-phosphate dehydrogenase: B1H20_05255, B1H20_22165.
D-Ribulose 5-phosphate <=> D-Xylulose 5-phosphate (R01529, EC 5.1.3.1). Catalysed by ribulose-phosphate 3-epimerase: B1H20_04265.
2-Polyprenyl-6-methoxy-1,4-benzoquinone <=> 2-Polyprenyl-3-methyl-6-methoxy-1,4-benzoquinone. 2-Polyprenyl-6-methoxy-1,4-benzoquinone + S-Adenosyl-L-methionine <=> 2-Polyprenyl-3-methyl-6-methoxy-1,4-benzoquinone + S-Adenosyl-L-homocysteine (R08774). Catalysed by demethylmenaquinone methyltransferase / 2-methoxy-6-polyprenyl-1,4-benzoquinol methylase: B1H20_20950.
D-Fructose 6-phosphate <=> D-Fructose 1,6-bisphosphate. ATP + D-Fructose 6-phosphate <=> ADP + D-Fructose 1,6-bisphosphate (R00756, EC 2.7.1.11). Catalysed by ATP-dependent phosphofructokinase / diphosphate-dependent phosphofructokinase: B1H20_03000, B1H20_25510.
D-Fructose 1,6-bisphosphate <=> Glycerone phosphate + D-Glyceraldehyde 3-phosphate (R01068, EC 4.1.2.13). Catalysed by fructose-bisphosphate aldolase, class II: B1H20_15645, B1H20_33770.
D-Glyceraldehyde 3-phosphate <=> Glycerone phosphate (R01015, EC 5.3.1.1). Catalysed by triosephosphate isomerase (TIM): B1H20_06575.
D-Glyceraldehyde 3-phosphate <=> 3-Phospho-D-glyceroyl phosphate. D-Glyceraldehyde 3-phosphate + Orthophosphate + NAD+ <=> 3-Phospho-D-glyceroyl phosphate + NADH + H+ (R01061, EC 1.2.1.12). Catalysed by glyceraldehyde 3-phosphate dehydrogenase (phosphorylating): B1H20_06585, B1H20_31720.
D-Glyceraldehyde 3-phosphate + D-Fructose 6-phosphate <=> D-Erythrose 4-phosphate + D-Xylulose 5-phosphate. D-Fructose 6-phosphate + D-Glyceraldehyde 3-phosphate <=> D-Erythrose 4-phosphate + D-Xylulose 5-phosphate (R01067, EC 2.2.1.1). Catalysed by transketolase: B1H20_06515, B1H20_10185, B1H20_31755.
D-Glyceraldehyde 3-phosphate + Sedoheptulose 7-phosphate <=> D-Xylulose 5-phosphate + D-Ribose 5-phosphate. Sedoheptulose 7-phosphate + D-Glyceraldehyde 3-phosphate <=> D-Ribose 5-phosphate + D-Xylulose 5-phosphate (R01641, EC 2.2.1.1). Catalysed by transketolase: B1H20_06515, B1H20_10185, B1H20_31755.
D-Ribose 5-phosphate <=> 5-Phospho-alpha-D-ribose 1-diphosphate. ATP + D-Ribose 5-phosphate <=> AMP + 5-Phospho-alpha-D-ribose 1-diphosphate (R01049, EC 2.7.6.1). Catalysed by ribose-phosphate pyrophosphokinase: B1H20_12930.
D-Ribose 5-phosphate <=> D-Ribulose 5-phosphate (R01056, EC 5.3.1.6). Catalysed by ribose 5-phosphate isomerase B: B1H20_10145.
D-Glyceraldehyde 3-phosphate + Sedoheptulose 7-phosphate <=> D-Erythrose 4-phosphate + D-Fructose 6-phosphate. Sedoheptulose 7-phosphate + D-Glyceraldehyde 3-phosphate <=> D-Erythrose 4-phosphate + D-Fructose 6-phosphate (R08575, EC 2.2.1.2). Catalysed by transaldolase: B1H20_06520.
D-Fructose 6-phosphate <=> D-Fructose 1,6-bisphosphate. D-Fructose 1,6-bisphosphate + H2O <=> D-Fructose 6-phosphate + Orthophosphate (R00762, EC 3.1.3.11). Catalysed by fructose-1,6-bisphosphatase II: B1H20_23610.
D-Fructose 6-phosphate <=> D-Fructose 1,6-bisphosphate. Diphosphate + D-Fructose 6-phosphate <=> Orthophosphate + D-Fructose 1,6-bisphosphate (R00764, EC 2.7.1.90). Catalysed by ATP-dependent phosphofructokinase / diphosphate-dependent phosphofructokinase: B1H20_03000, B1H20_25510.
NDP-2-amino-4-oxo-2,6-dideoxy-D-galactose <=> NDP-2-amino-2,6-dideoxy-D-galactose (R11433). Catalysed by NDP-hexose 4-ketoreductase: B1H20_24260.
L-2-Aminoadipate <=> 2-Oxoadipate. L-2-Aminoadipate + 2-Oxoglutarate <=> 2-Oxoadipate + L-Glutamate (R01939, EC 2.6.1.39). Catalysed by 2-aminoadipate transaminase: B1H20_11465.
2-Oxoadipate <=> Glutaryl-CoA. 2-Oxoadipate + CoA + NAD+ <=> Glutaryl-CoA + CO2 + NADH + H+ (R01933, EC 1.2.1.-). Catalysed by dihydrolipoyl dehydrogenase: B1H20_07775.
Glutaryl-CoA <=> Crotonoyl-CoA. Glutaryl-CoA + Electron-transferring flavoprotein <=> Crotonoyl-CoA + Reduced electron-transferring flavoprotein + CO2 (R02488, EC 1.3.8.6). Catalysed by glutaryl-CoA dehydrogenase: B1H20_05750.
Cephalosporin C <=> (7R)-7-(5-Carboxy-5-oxopentanoyl)aminocephalosporinate. Cephalosporin C + H2O + Oxygen <=> (7R)-7-(5-Carboxy-5-oxopentanoyl)aminocephalosporinate + Ammonia + Hydrogen peroxide (R07400, EC 1.4.3.3). Catalysed by D-amino-acid oxidase: B1H20_31465.
1-Deoxypentalenate <=> Pentalenate. 1-Deoxypentalenate + Reduced ferredoxin + Oxygen <=> Pentalenate + Oxidized ferredoxin + H2O (R10158, EC 1.14.15.11). Catalysed by pentalenic acid synthase: B1H20_09560, B1H20_33895.
Indole <=> L-Tryptophan. L-Serine + Indole <=> L-Tryptophan + H2O (R00674, EC 4.2.1.20). Catalysed by tryptophan synthase alpha chain: B1H20_07070; tryptophan synthase beta chain: B1H20_07075.
L-Arginine <=> Urea + L-Ornithine. L-Arginine + H2O <=> L-Ornithine + Urea (R00551, EC 3.5.3.1). Catalysed by arginase: B1H20_30505.
L-Arginine <=> L-Citrulline. L-Arginine + H2O <=> L-Citrulline + Ammonia (R00552, EC 3.5.3.6). Catalysed by arginine deiminase: B1H20_28065.
L-Arginine <=> Agmatine. L-Arginine <=> Agmatine + CO2 (R00566, EC 4.1.1.19). Catalysed by arginine decarboxylase: B1H20_02755.
Agmatine <=> N-Carbamoylputrescine. Agmatine + H2O <=> N-Carbamoylputrescine + Ammonia (R01416, EC 3.5.3.12). Catalysed by agmatine deiminase: B1H20_08970, B1H20_26120.
Propanoyl-CoA <=> (S)-Methylmalonyl-CoA. ATP + Propanoyl-CoA + HCO3- <=> ADP + Orthophosphate + (S)-Methylmalonyl-CoA (R01859, EC 6.4.1.3). Catalysed by acetyl-CoA/propionyl-CoA/long-chain acyl-CoA carboxylase, biotin carboxylase, biotin carboxyl carrier protein: B1H20_22955; propionyl-CoA/long-chain acyl-CoA carboxylase carboxyl transferase subunit: B1H20_22975; acyl-CoA carboxylase epsilon subunit: B1H20_22970.
Prephenate <=> 3-(4-Hydroxyphenyl)pyruvate. Prephenate + NAD+ <=> 3-(4-Hydroxyphenyl)pyruvate + CO2 + NADH + H+ (R01728, EC 1.3.1.12). Catalysed by prephenate dehydrogenase: B1H20_05805.
Isocitrate <=> Oxalosuccinate. Isocitrate + NADP+ <=> Oxalosuccinate + NADPH + H+ (R01899, EC 1.1.1.42). Catalysed by isocitrate dehydrogenase: B1H20_30075.
Oxalosuccinate <=> 2-Oxoglutarate. Oxalosuccinate <=> 2-Oxoglutarate + CO2 (R00268, EC 1.1.1.42). Catalysed by isocitrate dehydrogenase: B1H20_30075.
(S)-Malate <=> Fumarate. (S)-Malate <=> Fumarate + H2O (R01082, EC 4.2.1.2). Catalysed by fumarate hydratase, class I: B1H20_23595; fumarate hydratase, class II: aspA (B1H20_23560).
D-Glucose 1-phosphate <=> alpha-D-Glucose 6-phosphate (R00959, EC 5.4.2.2). Catalysed by phosphoglucomutase: B1H20_00960.
alpha-D-Glucose 6-phosphate <=> beta-D-Glucose 6-phosphate (R02739, EC 5.3.1.9). Catalysed by glucose-6-phosphate isomerase: B1H20_06560.
beta-D-Glucose 6-phosphate <=> D-Glucono-1,5-lactone 6-phosphate. beta-D-Glucose 6-phosphate + NADP+ <=> D-Glucono-1,5-lactone 6-phosphate + NADPH + H+ (R02736, EC 1.1.1.363, 1.1.1.49). Catalysed by glucose-6-phosphate 1-dehydrogenase: B1H20_06525, B1H20_27860.
D-Glucono-1,5-lactone 6-phosphate <=> 6-Phospho-D-gluconate. D-Glucono-1,5-lactone 6-phosphate + H2O <=> 6-Phospho-D-gluconate (R02035, EC 3.1.1.31). Catalysed by 6-phosphogluconolactonase: B1H20_06535; 6-phosphogluconolactonase: B1H20_29435.
6-Phospho-D-gluconate <=> D-Ribulose 5-phosphate. 6-Phospho-D-gluconate + NADP+ <=> D-Ribulose 5-phosphate + CO2 + NADPH + H+ (R01528, EC 1.1.1.44). Catalysed by 6-phosphogluconate dehydrogenase: B1H20_17145, B1H20_32240.
6-Phospho-D-gluconate <=> D-Ribulose 5-phosphate. 6-Phospho-D-gluconate + NAD+ <=> D-Ribulose 5-phosphate + CO2 + NADH + H+ (R10221, EC 1.1.1.343). Catalysed by 6-phosphogluconate dehydrogenase: B1H20_17145, B1H20_32240.
beta-D-Glucose 6-phosphate <=> D-Glucono-1,5-lactone 6-phosphate. beta-D-Glucose 6-phosphate + NAD+ <=> D-Glucono-1,5-lactone 6-phosphate + NADH + H+ (R10907, EC 1.1.1.363). Catalysed by glucose-6-phosphate 1-dehydrogenase: B1H20_06525, B1H20_27860.
alpha-D-Glucose 6-phosphate <=> beta-D-Fructose 6-phosphate (R02740, EC 5.3.1.9). Catalysed by glucose-6-phosphate isomerase: B1H20_06560.
alpha-D-Glucose 6-phosphate <=> D-Fructose 6-phosphate (R13199, EC 5.3.1.9). Catalysed by glucose-6-phosphate isomerase: B1H20_06560.
D-Glucose 1-phosphate <=> D-Glucose 6-phosphate (R08639, EC 5.4.2.2). Catalysed by phosphoglucomutase: B1H20_00960.
D-Glucose 6-phosphate <=> D-Glucose. ATP + D-Glucose <=> ADP + D-Glucose 6-phosphate (R00299, EC 2.7.1.2). Catalysed by glucokinase: B1H20_01965, B1H20_07535, B1H20_19555, B1H20_29660.
D-Glucono-1,5-lactone <=> D-Gluconic acid. D-Glucono-1,5-lactone + H2O <=> D-Gluconic acid (R01519, EC 3.1.1.17). Catalysed by gluconolactonase: B1H20_13650.
D-Gluconic acid <=> 6-Phospho-D-gluconate. ATP + D-Gluconic acid <=> ADP + 6-Phospho-D-gluconate (R01737, EC 2.7.1.12). Catalysed by gluconokinase: B1H20_05365.
D-Glucose 6-phosphate <=> D-Fructose 6-phosphate (R00771, EC 5.3.1.9). Catalysed by glucose-6-phosphate isomerase: B1H20_06560.
D-Glucose 6-phosphate <=> 1D-myo-Inositol 3-phosphate (R07324, EC 5.5.1.4). Catalysed by myo-inositol-1-phosphate synthase: B1H20_17255, B1H20_30685.
1D-myo-Inositol 3-phosphate <=> myo-Inositol. 1D-myo-Inositol 3-phosphate + H2O <=> myo-Inositol + Orthophosphate (R01187, EC 3.1.3.25). Catalysed by myo-inositol-1(or 4)-monophosphatase: B1H20_08655, B1H20_27675.
myo-Inositol <=> 2,4,6/3,5-Pentahydroxycyclohexanone. myo-Inositol + NAD+ <=> 2,4,6/3,5-Pentahydroxycyclohexanone + NADH + H+ (R01183, EC 1.1.1.18). Catalysed by myo-inositol 2-dehydrogenase / D-chiro-inositol 1-dehydrogenase: B1H20_29635.
Starch <=> D-Glucose 1-phosphate. Starch + Orthophosphate <=> Amylose + D-Glucose 1-phosphate (R02111, EC 2.4.1.1). Catalysed by glycogen phosphorylase: B1H20_25575; 4-alpha-glucanotransferase: B1H20_10310.
Starch <=> Maltose + Dextrin. Starch <=> Dextrin + Maltose (R02112, EC 3.2.1.1). Catalysed by alpha-amylase: B1H20_07980; maltose alpha-D-glucosyltransferase / alpha-amylase: B1H20_25565.
Maltodextrin <=> Maltose. Maltodextrin + H2O <=> Maltose (R11262, EC 3.2.1.1). Catalysed by alpha-amylase: B1H20_07980; maltose alpha-D-glucosyltransferase / alpha-amylase: B1H20_25565.
L-Homoserine <=> O-Succinyl-L-homoserine. Succinyl-CoA + L-Homoserine <=> CoA + O-Succinyl-L-homoserine (R01777, EC 2.3.1.46). Catalysed by homoserine O-acetyltransferase/O-succinyltransferase: B1H20_01435.
O-Succinyl-L-homoserine <=> Succinate + L-Cystathionine. O-Succinyl-L-homoserine + L-Cysteine <=> L-Cystathionine + Succinate (R03260, EC 2.5.1.48). Catalysed by cystathionine gamma-synthase: B1H20_23085.
Succinate <=> Succinyl-CoA. ATP + Succinate + CoA <=> ADP + Orthophosphate + Succinyl-CoA (R00405, EC 6.2.1.5). Catalysed by succinyl-CoA synthetase alpha subunit: B1H20_22325; succinyl-CoA synthetase beta subunit: B1H20_22320.
Succinate <=> Fumarate. Quinone + Succinate <=> Hydroquinone + Fumarate (R02164, EC 1.3.5.1). Catalysed by succinate dehydrogenase flavoprotein subunit: B1H20_22485, sdhA (B1H20_32500); succinate dehydrogenase iron-sulfur subunit: B1H20_22480, B1H20_32505; succinate dehydrogenase cytochrome b subunit: B1H20_22495, B1H20_32495; succinate dehydrogenase membrane anchor subunit: B1H20_22490.
L-Threonine <=> Glycine. L-Threonine <=> Glycine + Acetaldehyde (R00751, EC 4.1.2.48). Catalysed by threonine aldolase: B1H20_02025.
L-Threonine <=> 2-Oxobutanoate. L-Threonine <=> 2-Oxobutanoate + Ammonia (R00996, EC 4.3.1.19). Catalysed by threonine dehydratase: B1H20_23140.
dTDP-3-amino-2,3,6-trideoxy-4-keto-D-glucose <=> dTDP-3-amino-2,3,6-trideoxy-C-methyl-D-erythro-hexopyranos-4-ulose. dTDP-3-amino-2,3,6-trideoxy-4-keto-D-glucose + S-Adenosyl-L-methionine <=> dTDP-3-amino-2,3,6-trideoxy-C-methyl-D-erythro-hexopyranos-4-ulose + S-Adenosyl-L-homocysteine (R06627). Catalysed by methylation protein EvaC: B1H20_29830.
gamma-Carotene <=> Chlorobactene. gamma-Carotene + 2 Acceptor <=> Chlorobactene + 2 Reduced acceptor (R07541, EC 1.3.99.39). Catalysed by carotenoid phi-ring synthase / carotenoid chi-ring synthase: B1H20_04200.
dTDP-4-oxo-2-deoxy-alpha-D-pentos-2-ene <=> dTDP-4-oxo-2-deoxy-beta-L-xylose. dTDP-4-oxo-2-deoxy-alpha-D-pentos-2-ene + NADPH + H+ <=> dTDP-4-oxo-2-deoxy-beta-L-xylose + NADP+ (R11474, EC 1.1.1.-). Catalysed by NDP-hexose C3-ketoreductase / dTDP-4-oxo-2-deoxy-alpha-D-pentos-2-ene 2,3-reductase: B1H20_22655.
Penicillin <=> 6-Aminopenicillanate. Penicillin + H2O <=> Carboxylate + 6-Aminopenicillanate (R02170, EC 3.5.1.11). Catalysed by penicillin G amidase: B1H20_13355.
Penicillin <=> Penicilloic acid. Penicillin + H2O <=> Penicilloic acid (R06363, EC 3.5.2.6). Catalysed by beta-lactamase class A: B1H20_33125.
Fe-coproporphyrin III <=> Coproporphyrin III. Fe-coproporphyrin III + 2 H+ <=> Coproporphyrin III + Fe2+ (R11329, EC 4.99.1.9). Catalysed by protoporphyrin/coproporphyrin ferrochelatase: B1H20_27670.
Aminofructose 6-phosphate <=> Iminoerythrose 4-phosphate. Aminofructose 6-phosphate + D-Ribose 5-phosphate <=> Iminoerythrose 4-phosphate + Sedoheptulose 7-phosphate (R06590, EC 2.2.1.1). Catalysed by transketolase: B1H20_06515, B1H20_10185, B1H20_31755.
AminoDHQ <=> 5-Amino-5-deoxy-3-dehydroshikimate. AminoDHQ <=> 5-Amino-5-deoxy-3-dehydroshikimate + H2O (R06593). Catalysed by 5-deoxy-5-amino-3-dehydroquinate dehydratase: B1H20_29940.
5-Amino-5-deoxy-3-dehydroshikimate <=> 3-Amino-5-hydroxybenzoate. 5-Amino-5-deoxy-3-dehydroshikimate <=> 3-Amino-5-hydroxybenzoate + H2O (R06595, EC 4.2.1.144). Catalysed by 3-amino-5-hydroxybenzoate synthase: B1H20_29920.
Kanosamine <=> Kanosamine 6-phosphate. ATP + Kanosamine <=> ADP + Kanosamine 6-phosphate (R06588, EC 2.7.1.179). Catalysed by kanosamine 6-kinase: B1H20_29915.
AMP <=> ADP. ATP + AMP <=> 2 ADP (R00127, EC 2.7.4.3). Catalysed by adenylate kinase: B1H20_21835.
IMP <=> 1-(5'-Phosphoribosyl)-5-formamido-4-imidazolecarboxamide. IMP + H2O <=> 1-(5'-Phosphoribosyl)-5-formamido-4-imidazolecarboxamide (R01127, EC 3.5.4.10). Catalysed by phosphoribosylaminoimidazolecarboxamide formyltransferase / IMP cyclohydrolase: B1H20_22350.
IMP <=> Xanthosine 5'-phosphate. IMP + NAD+ + H2O <=> Xanthosine 5'-phosphate + NADH + H+ (R01130, EC 1.1.1.205). Catalysed by IMP dehydrogenase: B1H20_22145, B1H20_22150.
Xanthosine 5'-phosphate <=> Xanthine. Xanthosine 5'-phosphate + Diphosphate <=> Xanthine + 5-Phospho-alpha-D-ribose 1-diphosphate (R02142, EC 2.4.2.8). Catalysed by hypoxanthine phosphoribosyltransferase: B1H20_19705.
Xanthosine 5'-phosphate <=> Xanthosine. Xanthosine 5'-phosphate + H2O <=> Xanthosine + Orthophosphate (R02719, EC 3.1.3.5). Catalysed by 5'-nucleotidase: B1H20_18875; 5'-nucleotidase: B1H20_11290.
Xanthosine <=> Xanthine. Xanthosine + Orthophosphate <=> Xanthine + alpha-D-Ribose 1-phosphate (R02297, EC 2.4.2.1). Catalysed by purine-nucleoside phosphorylase: B1H20_22930.
Sulfate <=> Adenylyl sulfate. ATP + Sulfate <=> Diphosphate + Adenylyl sulfate (R00529, EC 2.7.7.4). Catalysed by sulfate adenylyltransferase subunit 1: B1H20_29010, B1H20_29975; sulfate adenylyltransferase subunit 2: B1H20_29015, B1H20_29970.
L-Asparagine <=> L-Aspartate. ATP + L-Aspartate + L-Glutamine + H2O <=> AMP + Diphosphate + L-Asparagine + L-Glutamate (R00578, EC 6.3.5.4). Catalysed by asparagine synthase (glutamine-hydrolysing): B1H20_14755.
Ethanol <=> Acetaldehyde. Ethanol + NADP+ <=> Acetaldehyde + NADPH + H+ (R00746, EC 1.1.1.2). Catalysed by alcohol dehydrogenase (NADP+): B1H20_00390.
Ethanol <=> Acetaldehyde. Ethanol + NAD+ <=> Acetaldehyde + NADH + H+ (R00754, EC 1.1.1.1). Catalysed by S-(hydroxymethyl)glutathione dehydrogenase / alcohol dehydrogenase: B1H20_05495, B1H20_08415; alcohol dehydrogenase, propanol-preferring: B1H20_01380, B1H20_32195.
5-Phosphoribosylamine <=> 5-Phospho-alpha-D-ribose 1-diphosphate. 5-Phosphoribosylamine + Diphosphate + L-Glutamate <=> L-Glutamine + 5-Phospho-alpha-D-ribose 1-diphosphate + H2O (R01072, EC 2.4.2.14). Catalysed by amidophosphoribosyltransferase: B1H20_18385.
L-Leucine <=> 4-Methyl-2-oxopentanoate. L-Leucine + 2-Oxoglutarate <=> 4-Methyl-2-oxopentanoate + L-Glutamate (R01090, EC 2.6.1.42). Catalysed by branched-chain amino acid aminotransferase: B1H20_04645, B1H20_26110.
Butanoyl-CoA <=> Crotonoyl-CoA. Butanoyl-CoA + FAD <=> FADH2 + Crotonoyl-CoA (R01175, EC 1.3.3.6, 1.3.8.7). Catalysed by acyl-CoA oxidase: B1H20_01480, B1H20_02640; acyl-CoA dehydrogenase: B1H20_02445, B1H20_05420, B1H20_28115.
alpha-D-Glucose <=> beta-D-Glucose (R01602, EC 5.1.3.3). Catalysed by aldose 1-epimerase: B1H20_09060, B1H20_15655.
beta-D-Glucose <=> beta-D-Glucose 6-phosphate. ATP + beta-D-Glucose <=> ADP + beta-D-Glucose 6-phosphate (R01600, EC 2.7.1.2). Catalysed by glucokinase: B1H20_01965, B1H20_07535, B1H20_19555, B1H20_29660.
beta-D-Glucose <=> beta-D-Glucose 6-phosphate. Polyphosphate + beta-D-Glucose <=> Polyphosphate + beta-D-Glucose 6-phosphate (R02187, EC 2.7.1.63). Catalysed by polyphosphate glucokinase: B1H20_23645.
Apo-[acyl-carrier protein] <=> Acyl-carrier protein. CoA + Apo-[acyl-carrier protein] <=> Adenosine 3',5'-bisphosphate + Acyl-carrier protein (R01625, EC 2.7.8.7). Catalysed by holo-[acyl-carrier protein] synthase: B1H20_22000; enterobactin synthetase component D / holo-[acyl-carrier protein] synthase: B1H20_32690.
alpha-D-Glucose <=> alpha-D-Glucose 6-phosphate. ATP + alpha-D-Glucose <=> ADP + alpha-D-Glucose 6-phosphate (R01786, EC 2.7.1.2). Catalysed by glucokinase: B1H20_01965, B1H20_07535, B1H20_19555, B1H20_29660.
(S)-3-Hydroxybutanoyl-CoA <=> Acetoacetyl-CoA. (S)-3-Hydroxybutanoyl-CoA + NAD+ <=> Acetoacetyl-CoA + NADH + H+ (R01975, EC 1.1.1.35). Catalysed by 3-hydroxyacyl-CoA dehydrogenase / enoyl-CoA hydratase / 3-hydroxybutyryl-CoA epimerase: B1H20_29740, B1H20_31430.
alpha-D-Glucose <=> alpha-D-Glucose 6-phosphate. Polyphosphate + alpha-D-Glucose <=> Polyphosphate + alpha-D-Glucose 6-phosphate (R02189, EC 2.7.1.63). Catalysed by polyphosphate glucokinase: B1H20_23645.
Streptomycin 6-phosphate <=> Streptomycin. Streptomycin 6-phosphate + H2O <=> Streptomycin + Orthophosphate (R02228, EC 3.1.3.39). Catalysed by streptomycin-6-phosphatase: B1H20_31850.
N-Acetylornithine <=> N-Acetyl-L-glutamate 5-semialdehyde. N-Acetylornithine + 2-Oxoglutarate <=> N-Acetyl-L-glutamate 5-semialdehyde + L-Glutamate (R02283, EC 2.6.1.11). Catalysed by acetylornithine/N-succinyldiaminopimelate aminotransferase: B1H20_04815.
Prunasin <=> Mandelonitrile. Prunasin + H2O <=> Mandelonitrile + D-Glucose (R02558, EC 3.2.1.21). Catalysed by beta-glucosidase: B1H20_20285, B1H20_26135; beta-glucosidase: B1H20_11100, B1H20_14620, B1H20_28860.
Prunasin <=> Amygdalin. Prunasin + D-Glucose <=> Amygdalin + H2O (R02985, EC 3.2.1.21). Catalysed by beta-glucosidase: B1H20_20285, B1H20_26135; beta-glucosidase: B1H20_11100, B1H20_14620, B1H20_28860.
(S)-3-Hydroxybutanoyl-CoA <=> Crotonoyl-CoA. (S)-3-Hydroxybutanoyl-CoA <=> Crotonoyl-CoA + H2O (R03026, EC 4.2.1.17). Catalysed by enoyl-CoA hydratase: B1H20_25660, B1H20_30100; 3-hydroxyacyl-CoA dehydrogenase / enoyl-CoA hydratase / 3-hydroxybutyryl-CoA epimerase: B1H20_29740, B1H20_31430.
(S)-2-Methylbutanoyl-CoA <=> 2-Methylbut-2-enoyl-CoA. (S)-2-Methylbutanoyl-CoA + Acceptor <=> 2-Methylbut-2-enoyl-CoA + Reduced acceptor (R03172, EC 1.3.8.5, 1.3.8.7). Catalysed by acyl-CoA dehydrogenase: B1H20_02445, B1H20_05420, B1H20_28115; short-chain 2-methylacyl-CoA dehydrogenase: B1H20_11010.
Links (S)-2-Methylbutanoyl-CoA and CoA. (S)-2-Methylbutanoyl-CoA + Enzyme N6-(dihydrolipoyl)lysine <=> CoA + [Dihydrolipoyllysine-residue (2-methylpropanoyl)transferase] S-(2-methylbutanoyl)dihydrolipoyllysine (R03174, EC 2.3.1.168). Catalysed by 2-oxoisovalerate dehydrogenase E2 component (dihydrolipoyl transacylase): B1H20_16415, B1H20_16500.
5-Phosphoribosylamine <=> 5'-Phosphoribosylglycinamide. ATP + 5-Phosphoribosylamine + Glycine <=> ADP + Orthophosphate + 5'-Phosphoribosylglycinamide (R04144, EC 6.3.4.13). Catalysed by phosphoribosylamine---glycine ligase: B1H20_18285.
5'-Phosphoribosylglycinamide <=> 5'-Phosphoribosyl-N-formylglycinamide. 10-Formyltetrahydrofolate + 5'-Phosphoribosylglycinamide <=> Tetrahydrofolate + 5'-Phosphoribosyl-N-formylglycinamide (R04325, EC 2.1.2.2). Catalysed by phosphoribosylglycinamide formyltransferase 1: B1H20_22345.
5'-Phosphoribosyl-N-formylglycinamide <=> 2-(Formamido)-N1-(5'-phosphoribosyl)acetamidine. ATP + 5'-Phosphoribosyl-N-formylglycinamide + L-Glutamine + H2O <=> ADP + Orthophosphate + 2-(Formamido)-N1-(5'-phosphoribosyl)acetamidine + L-Glutamate (R04463, EC 6.3.5.3). Catalysed by phosphoribosylformylglycinamidine synthase subunit PurS: B1H20_18345; phosphoribosylformylglycinamidine synthase subunit PurQ / glutaminase: B1H20_18350; phosphoribosylformylglycinamidine synthase subunit PurL: B1H20_18355.
2-(Formamido)-N1-(5'-phosphoribosyl)acetamidine <=> Aminoimidazole ribotide. ATP + 2-(Formamido)-N1-(5'-phosphoribosyl)acetamidine <=> ADP + Orthophosphate + Aminoimidazole ribotide (R04208, EC 6.3.3.1). Catalysed by phosphoribosylformylglycinamidine cyclo-ligase: B1H20_18390.
Aminoimidazole ribotide <=> 5-Carboxyamino-1-(5-phospho-D-ribosyl)imidazole. ATP + Aminoimidazole ribotide + HCO3- <=> ADP + Orthophosphate + 5-Carboxyamino-1-(5-phospho-D-ribosyl)imidazole (R07404, EC 6.3.4.18). Catalysed by 5-(carboxyamino)imidazole ribonucleotide synthase: B1H20_12455.
5-Carboxyamino-1-(5-phospho-D-ribosyl)imidazole <=> 1-(5-Phospho-D-ribosyl)-5-amino-4-imidazolecarboxylate (R07405, EC 5.4.99.18). Catalysed by 5-(carboxyamino)imidazole ribonucleotide mutase: B1H20_12450.
1-(5-Phospho-D-ribosyl)-5-amino-4-imidazolecarboxylate <=> 1-(5'-Phosphoribosyl)-5-amino-4-(N-succinocarboxamide)-imidazole. ATP + 1-(5-Phospho-D-ribosyl)-5-amino-4-imidazolecarboxylate + L-Aspartate <=> ADP + Orthophosphate + 1-(5'-Phosphoribosyl)-5-amino-4-(N-succinocarboxamide)-imidazole (R04591, EC 6.3.2.6). Catalysed by phosphoribosylaminoimidazole-succinocarboxamide synthase: B1H20_18300.
1-(5'-Phosphoribosyl)-5-amino-4-(N-succinocarboxamide)-imidazole <=> 1-(5'-Phosphoribosyl)-5-amino-4-imidazolecarboxamide. 1-(5'-Phosphoribosyl)-5-amino-4-(N-succinocarboxamide)-imidazole <=> Fumarate + 1-(5'-Phosphoribosyl)-5-amino-4-imidazolecarboxamide (R04559, EC 4.3.2.2). Catalysed by adenylosuccinate lyase: B1H20_03170.
1-(5'-Phosphoribosyl)-5-amino-4-imidazolecarboxamide <=> 1-(5'-Phosphoribosyl)-5-formamido-4-imidazolecarboxamide. 10-Formyltetrahydrofolate + 1-(5'-Phosphoribosyl)-5-amino-4-imidazolecarboxamide <=> Tetrahydrofolate + 1-(5'-Phosphoribosyl)-5-formamido-4-imidazolecarboxamide (R04560, EC 2.1.2.3). Catalysed by phosphoribosylaminoimidazolecarboxamide formyltransferase / IMP cyclohydrolase: B1H20_22350.
(2S,3S)-3-Hydroxy-2-methylbutanoyl-CoA <=> 2-Methylacetoacetyl-CoA. (2S,3S)-3-Hydroxy-2-methylbutanoyl-CoA + NAD+ <=> 2-Methylacetoacetyl-CoA + NADH + H+ (R04203, EC 1.1.1.35). Catalysed by 3-hydroxyacyl-CoA dehydrogenase / enoyl-CoA hydratase / 3-hydroxybutyryl-CoA epimerase: B1H20_29740, B1H20_31430.
(2S,3S)-3-Hydroxy-2-methylbutanoyl-CoA <=> 2-Methylbut-2-enoyl-CoA. (2S,3S)-3-Hydroxy-2-methylbutanoyl-CoA <=> 2-Methylbut-2-enoyl-CoA + H2O (R04204, EC 4.2.1.17). Catalysed by enoyl-CoA hydratase: B1H20_25660, B1H20_30100; 3-hydroxyacyl-CoA dehydrogenase / enoyl-CoA hydratase / 3-hydroxybutyryl-CoA epimerase: B1H20_29740, B1H20_31430.
2-Octaprenyl-6-methoxy-1,4-benzoquinone <=> 2-Octaprenyl-3-methyl-6-methoxy-1,4-benzoquinone. 2-Octaprenyl-6-methoxy-1,4-benzoquinone + S-Adenosyl-L-methionine <=> 2-Octaprenyl-3-methyl-6-methoxy-1,4-benzoquinone + S-Adenosyl-L-homocysteine (R04990). Catalysed by demethylmenaquinone methyltransferase / 2-methoxy-6-polyprenyl-1,4-benzoquinol methylase: B1H20_20950.
Diplopterol <=> Squalene. Squalene + H2O <=> Diplopterol (R07323, EC 4.2.1.129). Catalysed by squalene-hopene/tetraprenyl-beta-curcumene cyclase: B1H20_31600.
Butanoyl-CoA <=> Crotonoyl-CoA. Butanoyl-CoA + NADP+ <=> Crotonoyl-CoA + NADPH + H+ (R09738, EC 1.3.1.86). Catalysed by crotonyl-CoA reductase: B1H20_30390.
dTDP-6-deoxy-beta-L-talose <=> dTDP-L-rhamnose (R10279, EC 5.1.3.25). Catalysed by dTDP-L-rhamnose 4-epimerase: B1H20_01100.
Very-long-chain acyl-CoA <=> Very-long-chain alpha-carboxyacyl-CoA. ATP + Very-long-chain acyl-CoA + HCO3- <=> ADP + Orthophosphate + Very-long-chain alpha-carboxyacyl-CoA (R13256, EC 6.4.1.-). Catalysed by acetyl-CoA/propionyl-CoA/long-chain acyl-CoA carboxylase, biotin carboxylase, biotin carboxyl carrier protein: B1H20_22955; propionyl-CoA/long-chain acyl-CoA carboxylase carboxyl transferase subunit: B1H20_22975; acyl-CoA carboxylase epsilon subunit: B1H20_22970.
Bilirubin <=> Biliverdin. Bilirubin + Oxidised coenzyme F420-(gamma-Glu)n <=> Biliverdin + Reduced coenzyme F420-(gamma-Glu)n (R12481, EC 1.3.98.-). Catalysed by F420H(2)-dependent biliverdin reductase: B1H20_15705.
Links Very-long-chain acyl-[acyl-carrier protein] and Very-long-chain trans-2-enoyl-[acyl-carrier protein]. Very-long-chain acyl-[acyl-carrier protein] + NAD+ <=> Very-long-chain trans-2-enoyl-[acyl-carrier protein] + NADH + H+ (R13265, EC 1.3.1.118). Catalysed by meromycolic acid enoyl-[acyl-carrier protein] reductase: B1H20_06075.
UDP-glucose <=> D-Glucose 1-phosphate. UTP + D-Glucose 1-phosphate <=> Diphosphate + UDP-glucose (R00289, EC 2.7.7.9). Catalysed by UTP--glucose-1-phosphate uridylyltransferase: B1H20_13345.
D-Fructose <=> D-Fructose 6-phosphate. ATP + D-Fructose <=> ADP + D-Fructose 6-phosphate (R00760, EC 2.7.1.4). Catalysed by fructokinase: B1H20_01495, B1H20_33395.
Sucrose <=> D-Fructose. Sucrose + H2O <=> D-Fructose + D-Glucose (R00801, EC 3.2.1.20). Catalysed by alpha-glucosidase: B1H20_03915, B1H20_07990.
UDP-glucose <=> alpha,alpha'-Trehalose 6-phosphate. UDP-glucose + alpha-D-Glucose 6-phosphate <=> UDP + alpha,alpha'-Trehalose 6-phosphate (R02737, EC 2.4.1.15). Catalysed by trehalose 6-phosphate synthase: B1H20_14790.
alpha,alpha'-Trehalose 6-phosphate <=> alpha,alpha-Trehalose. alpha,alpha'-Trehalose 6-phosphate + H2O <=> alpha,alpha-Trehalose + Orthophosphate (R02778, EC 3.1.3.12). Catalysed by trehalose 6-phosphate phosphatase: B1H20_14795.
UDP-glucose <=> UDP-3-ketoglucose. UDP-glucose + NAD+ <=> UDP-3-ketoglucose + NADH + H+ (R06594, EC 1.1.1.-). Catalysed by oxidoreductase: B1H20_29925.
UDP-3-ketoglucose <=> UDP-kanosamine. UDP-3-ketoglucose + L-Glutamate <=> UDP-kanosamine + 2-Oxoglutarate (R06586, EC 2.6.1.-). Catalysed by 3-amino-5-hydroxybenzoate synthase: B1H20_29920.
UDP-kanosamine <=> Kanosamine (R06587). Catalysed by AHBA synthesis associated protein: B1H20_29945.
(S)-3-Methyl-2-oxopentanoic acid + Enzyme N6-(lipoyl)lysine <=> [Dihydrolipoyllysine-residue (2-methylpropanoyl)transferase] S-(2-methylbutanoyl)dihydrolipoyllysine + CO2 (R04225, EC 1.2.4.4). Catalysed by 2-oxoisovalerate dehydrogenase E1 component subunit alpha: B1H20_16425, B1H20_16510; 2-oxoisovalerate dehydrogenase E1 component subunit beta: B1H20_16420, B1H20_16505.
Prephytoene diphosphate <=> all-trans-Phytoene + Diphosphate (R07270, EC 2.5.1.32). Catalysed by 15-cis-phytoene synthase: B1H20_04210, B1H20_31585.
Enzyme N6-(dihydrolipoyl)lysine + NAD+ <=> Enzyme N6-(lipoyl)lysine + NADH + H+ (R07618, EC 1.8.1.4). Catalysed by dihydrolipoyl dehydrogenase: B1H20_07775.
Long-chain acyl-[acyl-carrier protein] + NAD+ <=> Long-chain trans-2-enoyl-[acyl-carrier protein] + NADH + H+ (R13261, EC 1.3.1.118). Catalysed by meromycolic acid enoyl-[acyl-carrier protein] reductase: B1H20_06075.

## Other genes on the map
B1H20_09300: pyruvate, phosphate dikinase [K01006; EC 2.7.9.1]
B1H20_01090: L-lysine 6-monooxygenase [K10531; EC 1.14.13.195, 1.14.13.196]
B1H20_00685: hypothetical protein [K19200]

## Modules complete in this genome
Valine/isoleucine biosynthesis, pyruvate => valine / 2-oxobutanoate => isoleucine (M00019)
Riboflavin biosynthesis, plants and bacteria, GTP => riboflavin/FMN/FAD (M00125)
C10-C20 isoprenoid biosynthesis, bacteria (M00364)
C10-C20 isoprenoid biosynthesis, archaea (M00365)
Histidine biosynthesis, PRPP => histidine (M00026)
Glyoxylate cycle (M00012)
Threonine biosynthesis, aspartate => homoserine => threonine (M00018)
Heme biosynthesis, plants and bacteria, glutamate => heme (M00121)
C5 isoprenoid biosynthesis, non-mevalonate pathway (M00096)
Lycopene biosynthesis, geranylgeranyl-PP => lycopene (M00097)
Leucine biosynthesis, 2-oxoisovalerate => 2-oxoisocaproate (M00432)
Siroheme biosynthesis, glutamyl-tRNA => siroheme (M00846)
Ornithine-ammonia cycle (M00978)

## Related pathways
Glycolysis / Gluconeogenesis; Citrate cycle (TCA cycle); Pentose phosphate pathway; Ascorbate and aldarate metabolism; Ubiquinone and other terpenoid-quinone biosynthesis; Arginine biosynthesis; Purine metabolism; Alanine, aspartate and glutamate metabolism; Glycine, serine and threonine metabolism; Monobactam biosynthesis; Cysteine and methionine metabolism; Valine, leucine and isoleucine degradation; Valine, leucine and isoleucine biosynthesis; Lysine biosynthesis; Penicillin and cephalosporin biosynthesis; Carbapenem biosynthesis; Histidine metabolism; Tryptophan metabolism; Phenylalanine, tyrosine and tryptophan biosynthesis; Novobiocin biosynthesis; Phenazine biosynthesis; Phosphonate and phosphinate metabolism; Cyanoamino acid metabolism; Starch and sucrose metabolism; Streptomycin biosynthesis; Polyketide sugar unit biosynthesis; Acarbose and validamycin biosynthesis; Glycerophospholipid metabolism; alpha-Linolenic acid metabolism; Glyoxylate and dicarboxylate metabolism; Butanoate metabolism; Riboflavin metabolism; Pantothenate and CoA biosynthesis; Porphyrin metabolism; Terpenoid backbone biosynthesis; Carotenoid biosynthesis; Sesquiterpenoid and triterpenoid biosynthesis; Biosynthesis of various antibiotics; Biosynthesis of various plant secondary metabolites; Biosynthesis of ansamycins; Biosynthesis of siderophore group nonribosomal peptides; Biosynthesis of vancomycin group antibiotics; Biosynthesis of type II polyketide backbone; Biosynthesis of enediyne antibiotics
